AGORA2 Escherichia coli 179100: Peptide metabolism
Organism: Escherichia coli 179100
18 reactions and 9 genes.

- L-alanyl-L-aspartate + H2O <=> L-alanine + L-aspartate in the cytosol. Hydrolysis of L-alanyl-L-aspartate (EC 3.4.11.23), encoded by (EC179100_RS23580 or WP_001018194.1) or EC179100_RS02595 or EC179100_RS19090 or EC179100_RS23185 or EC179100_RS20040 or (WP_000133591.1 or EC179100_RS11030) or (EC179100_RS02110 or EC179100_RS20040).
- L-alanyl-L-glutamine + H2O <=> L-alanine + L-glutamine in the cytosol. Hydrolysis of L-alanyl-L-glutamine (EC 3.4.11.23), encoded by (WP_001018194.1 or EC179100_RS23580) or EC179100_RS02595 or EC179100_RS19090 or EC179100_RS23185 or EC179100_RS20040 or (EC179100_RS11030 or WP_000133591.1) or (EC179100_RS20040 or EC179100_RS02110).
- L-alanyl-L-glutamate + H2O <=> L-alanine + L-glutamate in the cytosol. Hydrolysis of L-alanyl-L-glutamate (EC 3.4.11.23), encoded by (WP_001018194.1 or EC179100_RS23580) or EC179100_RS02595 or EC179100_RS19090 or EC179100_RS23185 or EC179100_RS20040 or (WP_000133591.1 or EC179100_RS11030) or (EC179100_RS02110 or EC179100_RS20040).
- L-alanylglycine + H2O <=> L-alanine + Glycine in the cytosol. Hydrolysis of L-alanylglycine (EC 3.4.11.23), encoded by (WP_001018194.1 or EC179100_RS23580) or EC179100_RS02595 or EC179100_RS19090 or EC179100_RS23185 or EC179100_RS20040 or (EC179100_RS11030 or WP_000133591.1) or (EC179100_RS20040 or EC179100_RS02110).
- L-alanyl-L-histidine + H2O <=> L-alanine + L-histidine in the cytosol. Hydrolysis of L-alanyl-L-histidine (EC 3.4.11.23), encoded by (EC179100_RS23580 or WP_001018194.1) or EC179100_RS02595 or EC179100_RS19090 or EC179100_RS23185 or EC179100_RS20040 or (WP_000133591.1 or EC179100_RS11030) or (EC179100_RS20040 or EC179100_RS02110).
- L-alanyl-L-leucine + H2O <=> L-alanine + L-leucine in the cytosol. Hydrolysis of L-alanyl-L-leucine (EC 3.4.11.23), encoded by (EC179100_RS23580 or WP_001018194.1) or EC179100_RS02595 or EC179100_RS19090 or EC179100_RS23185 or EC179100_RS20040 or (EC179100_RS11030 or WP_000133591.1) or (EC179100_RS02110 or EC179100_RS20040).
- L-alanyl-L-threonine + H2O <=> L-alanine + L-threonine in the cytosol. Hydrolysis of L-alanyl-L-threonine (EC 3.4.11.23), encoded by (EC179100_RS23580 or WP_001018194.1) or EC179100_RS02595 or EC179100_RS19090 or EC179100_RS23185 or EC179100_RS20040 or (WP_000133591.1 or EC179100_RS11030) or (EC179100_RS02110 or EC179100_RS20040).
- H2O + L-methionyl-L-alanine <=> L-alanine + L-methionine in the cytosol. Hydrolysis of L-methionyl-L-alanine (EC 3.4.11.23), encoded by (EC179100_RS23580 or WP_001018194.1) or EC179100_RS02595 or EC179100_RS19090 or EC179100_RS23185 or EC179100_RS20040 or (EC179100_RS11030 or WP_000133591.1) or (EC179100_RS20040 or EC179100_RS02110).
- Glycyl-L-methionine + H2O <=> Glycine + L-methionine in the cytosol. Hydrolysis of Glycyl-L-methionine (EC 3.4.11.23), encoded by (WP_001018194.1 or EC179100_RS23580) or EC179100_RS02595 or EC179100_RS19090 or EC179100_RS23185 or EC179100_RS20040 or (EC179100_RS11030 or WP_000133591.1) or (EC179100_RS20040 or EC179100_RS02110).
- Glycyl-L-asparagine + H2O <=> L-asparagine + Glycine in the cytosol. Hydrolysis of Glycyl-L-asparagine (EC 3.4.11.23), encoded by (EC179100_RS23580 or WP_001018194.1) or EC179100_RS02595 or EC179100_RS19090 or EC179100_RS23185 or EC179100_RS20040 or (EC179100_RS11030 or WP_000133591.1) or (EC179100_RS02110 or EC179100_RS20040).
- Glycyl-L-aspartate + H2O <=> L-aspartate + Glycine in the cytosol. Hydrolysis of Glycyl-L-aspartate (EC 3.4.11.23), encoded by (EC179100_RS23580 or WP_001018194.1) or EC179100_RS02595 or EC179100_RS19090 or EC179100_RS23185 or EC179100_RS20040 or (EC179100_RS11030 or WP_000133591.1) or (EC179100_RS02110 or EC179100_RS20040).
- Glycyl-L-glutamine + H2O <=> L-glutamine + Glycine in the cytosol. Hydrolysis of Glycyl-L-glutamine (EC 3.4.11.23), encoded by (EC179100_RS23580 or WP_001018194.1) or EC179100_RS02595 or EC179100_RS19090 or EC179100_RS23185 or EC179100_RS20040 or (EC179100_RS11030 or WP_000133591.1) or (EC179100_RS20040 or EC179100_RS02110).
- Glycyl-L-glutamate + H2O <=> L-glutamate + Glycine in the cytosol. Hydrolysis of Glycyl-L-glutamate (EC 3.4.11.23), encoded by (WP_001018194.1 or EC179100_RS23580) or EC179100_RS02595 or EC179100_RS19090 or EC179100_RS23185 or EC179100_RS20040 or (EC179100_RS11030 or WP_000133591.1) or (EC179100_RS20040 or EC179100_RS02110).
- Glycylleucine + H2O <=> Glycine + L-leucine in the cytosol. Hydrolysis of Glycylleucine (EC 3.4.11.2), encoded by (WP_001018194.1 or EC179100_RS23580) or EC179100_RS02595 or EC179100_RS19090 or EC179100_RS23185 or EC179100_RS20040 or (EC179100_RS11030 or WP_000133591.1) or (EC179100_RS20040 or EC179100_RS02110).
- Glycylphenylalanine + H2O <=> Glycine + L-phenylalanine in the cytosol. Hydrolysis of Glycylphenylalanine (EC 3.4.11.2), encoded by (EC179100_RS23580 or WP_001018194.1) or EC179100_RS02595 or EC179100_RS19090 or EC179100_RS23185 or EC179100_RS20040 or (WP_000133591.1 or EC179100_RS11030) or (EC179100_RS20040 or EC179100_RS02110).
- Glycylproline + H2O <=> Glycine + L-proline in the cytosol. Hydrolysis of Prolylglycine (EC 3.4.13.18), encoded by (WP_001018194.1 or EC179100_RS23580) or EC179100_RS02595 or EC179100_RS19090 or EC179100_RS23185 or EC179100_RS20040 or (WP_000133591.1 or EC179100_RS11030) or (EC179100_RS02110 or EC179100_RS20040).
- Glycyl-L-tyrosine + H2O <=> Glycine + L-tyrosine in the cytosol. Hydrolysis of Glycyl-L-tyrosine (EC 3.4.11.23), encoded by (WP_001018194.1 or EC179100_RS23580) or EC179100_RS02595 or EC179100_RS19090 or EC179100_RS23185 or EC179100_RS20040 or (EC179100_RS11030 or WP_000133591.1) or (EC179100_RS02110 or EC179100_RS20040).
- Gly-Cys + H2O => L-cysteine + Glycine in the cytosol. Gly-Cys aminopeptidase, encoded by (WP_001018194.1 or EC179100_RS23580) or EC179100_RS02595 or EC179100_RS19090 or EC179100_RS23185 or EC179100_RS20040 or (EC179100_RS11030 or WP_000133591.1) or (EC179100_RS20040 or EC179100_RS02110).